One subsystem of EMBL GEMs Burkholderia cepacia ATCC 25416 UCB 717, a genome-scale metabolic model of Burkholderia cepacia ATCC 25416 UCB 717: 20 reactions and 27 genes.
The model file names no subsystems; reactions are grouped by the subsystem or pathway that their identifiers have in BiGG, VMH, KEGG or MetaCyc, so a group may be only a fragment of its pathway.

reaction | equation | compartment | EC | gene rule | PMID
Alcohol dehydrogenase (ethanol, NADP) | Ethanol + NADP+ <=> Acetaldehyde + H+ + NADPH | cytosol | 1.1.1.1, 1.1.1.184, 1.1.1.2 | WP_027788861.1 or WP_027792297.1 or WP_027792309.1 | -
Enolase | D-Glycerate 2-phosphate <=> H2O + Phosphoenolpyruvate | cytosol | 4.2.1.11 | eno | -
Pyruvate kinase | ADP + H+ + Phosphoenolpyruvate => ATP + Pyruvate | cytosol | 2.7.1.40 | fabF or pyk | -
Pyruvate dehydrogenase | CoA + NAD+ + Pyruvate => Acetyl-CoA + CO2 + NADH | cytosol | 2.3.1.12 | (WP_027786961.1 and WP_027786962.1 and WP_027786963.1) or (WP_027786961.1 and WP_027786962.1 and WP_027787680.1) or (WP_027786962.1 and WP_027786963.1 and WP_027789420.1) | -
Phosphoenolpyruvate synthase | ATP + H2O + Pyruvate => AMP + 2 H+ + Phosphoenolpyruvate + Phosphate | cytosol | 2.7.9.2 | WP_027787098.1 | -
Fructose-bisphosphate aldolase | D-Fructose 1,6-bisphosphate <=> Dihydroxyacetone phosphate + Glyceraldehyde 3-phosphate | cytosol | 4.1.2.13 | BURCE16_RS34875 or fba | -
Triose-phosphate isomerase | Dihydroxyacetone phosphate <=> Glyceraldehyde 3-phosphate | cytosol | 5.3.1.1 | tpiA | -
Glyceraldehyde-3-phosphate dehydrogenase | Glyceraldehyde 3-phosphate + NAD+ + Phosphate <=> 3-Phospho-D-glyceroyl phosphate + H+ + NADH | cytosol | 1.2.1.59 | gap | -
Phosphoglycerate kinase | 3-Phospho-D-glycerate + ATP <=> 3-Phospho-D-glyceroyl phosphate + ADP | cytosol | 2.7.2.3 | tpiA or BURCE16_RS14295 | -
Fructose-bisphosphatase | D-Fructose 1,6-bisphosphate + H2O => D-Fructose 6-phosphate + Phosphate | cytosol | 3.1.3.11 | BURCE16_RS04940 | -
Glucose 6 phosphate isomerase | Beta D glucose 6 phosphate <=> D-Fructose 6-phosphate | cytosol | 5.3.1.9 | WP_027787161.1 | -
Glucose-6-phosphate isomerase | D-Glucose 6-phosphate <=> D-Fructose 6-phosphate | cytosol | 5.3.1.9 | WP_027787161.1 | -
Hexokinase (D-glucose:ATP) | ATP + D-Glucose => ADP + D-Glucose 6-phosphate + H+ | cytosol | 2.7.1.2 | WP_027787647.1 or BURCE16_RS04660 | -
PEPCK re | GTP + Oxaloacetate => CO2 + GDP + Phosphoenolpyruvate | cytosol | 4.1.1.32 | WP_027791666.1 | -
Phosphoglycerate mutase | D-Glycerate 2-phosphate <=> 3-Phospho-D-glycerate | cytosol | 5.4.2.12 | WP_027789056.1 or WP_027790154.1 | -
1,4-alpha-glucan branching enzyme (glycogen -> bglycogen) | Glycogen => Branching glycogen | cytosol | 2.4.1.18 | WP_027792543.1 | -
Glycogen debranching enzyme (bglycogen -> glycogen) | Branching glycogen => Glycogen | cytosol | 2.4.1.18 | WP_027792542.1 | -
Glycogen phosphorylase | Glycogen + Phosphate => D-Glucose 1-phosphate | cytosol | - | - | -
Glucose-1-phosphate adenylyltransferase | ATP + D-Glucose 1-phosphate + H+ => ADPglucose + Diphosphate | cytosol | 2.7.7.27 | WP_027787729.1 | -
Glycogen synthase (ADPGlc) | ADPglucose => ADP + Glycogen + H+ | cytosol | 2.4.1.21 | - | -

Subsystem: Glycolysis / Gluconeogenesis